AGORA2 Klebsiella pneumoniae 540 1460: Transport, periplasmatic (part 2 of 2)
Organism: Klebsiella pneumoniae 540 1460
492 reactions.
Reactions are grouped by the subsystem they have in other AGORA2 strains.

246. Glycylproline diffusion extracellular to periplasm
   Glycylproline [extracellular] ⇌ Glycylproline [periplasm]

247. Glycyl-L-proline transport via ABC system, periplasmatic
   ATP [cytoplasm] + Glycylproline [periplasm] + H2O [cytoplasm] → ADP [cytoplasm] + Glycylproline [cytoplasm] + H+ [cytoplasm] + phosphate [cytoplasm]

248. Glycyl-L-tyrosine diffusion extracellular to periplasm
   Glycyl-L-tyrosine [extracellular] ⇌ Glycyl-L-tyrosine [periplasm]

249. Glycyl-L-tyrosine transport via ABC system, periplasmatic
   ATP [cytoplasm] + Glycyl-L-tyrosine [periplasm] + H2O [cytoplasm] → ADP [cytoplasm] + Glycyl-L-tyrosine [cytoplasm] + H+ [cytoplasm] + phosphate [cytoplasm]

250. Glycine diffusion extracellular to periplasm
   Glycine [extracellular] ⇌ Glycine [periplasm]

251. Glycine Reversible Transport via Proton Symport, periplasmatic
   Glycine [periplasm] + H+ [periplasm] ⇌ Glycine [cytoplasm] + H+ [cytoplasm]

252. Guanosine diffusion extracellular to periplasm
   Guanosine [extracellular] ⇌ Guanosine [periplasm]

253. Guanosine Transport in via Proton Symport Reversible, periplasmatic
   Guanosine [periplasm] + H+ [periplasm] ⇌ Guanosine [cytoplasm] + H+ [cytoplasm]

254. Water diffusion extracellular to periplasm
   H2O [extracellular] ⇌ H2O [periplasm]

255. H2O Transport via Diffusion, periplasmatic
   H2O [periplasm] ⇌ H2O [cytoplasm]

256. hydrogen transport, periplasmatic
   Hydrogen [cytoplasm] ⇌ Hydrogen [periplasm]

257. Hydrogen diffusion extracellular to periplasm
   Hydrogen [extracellular] ⇌ Hydrogen [periplasm]

258. Hexadecanoate (n-C16:0) diffusion extracellular to periplasm
   Hexadecanoate (n-C16:0) [extracellular] ⇌ Hexadecanoate (n-C16:0) [periplasm]

259. Hexadecanoate transport via proton symport, periplasmatic
   H+ [periplasm] + Hexadecanoate (n-C16:0) [periplasm] → H+ [cytoplasm] + Hexadecanoate (n-C16:0) [cytoplasm]

260. hexanesulfonate diffusion extracellular to periplasm
   hexanesulfonate [extracellular] ⇌ hexanesulfonate [periplasm]

261. hexanesulfonate transport via ABC system, periplasmatic
   ATP [cytoplasm] + H2O [cytoplasm] + hexanesulfonate [periplasm] → ADP [cytoplasm] + H+ [cytoplasm] + hexanesulfonate [cytoplasm] + phosphate [cytoplasm]

262. Mercury (Hg+2) ABC transporter, periplasmatic
   ATP [cytoplasm] + H2O [cytoplasm] + Hg2+ [cytoplasm] → ADP [cytoplasm] + H+ [cytoplasm] + Hg2+ [periplasm] + phosphate [cytoplasm]

263. Hg2+ diffusion extracellular to periplasm
   Hg2+ [extracellular] ⇌ Hg2+ [periplasm]

264. L-histidine diffusion extracellular to periplasm
   L-histidine [extracellular] ⇌ L-histidine [periplasm]

265. Transport of L-Histidine by Y+ Transporter, periplasmatic
   L-histidine [cytoplasm] ⇌ L-histidine [periplasm]

266. L-histidine transport via ABC system, periplasmatic, EC 3.6.3.21
   ATP [cytoplasm] + H2O [cytoplasm] + L-histidine [periplasm] → ADP [cytoplasm] + H+ [cytoplasm] + L-histidine [cytoplasm] + phosphate [cytoplasm]

267. L histidine transport in via proton symport, periplasmatic
   H+ [periplasm] + L-histidine [periplasm] → H+ [cytoplasm] + L-histidine [cytoplasm]

268. Hypoxanthine diffusion extracellular to periplasm
   Hypoxanthine [extracellular] ⇌ Hypoxanthine [periplasm]

269. Hypoxanthine transport irreversible, periplasmatic
   Hypoxanthine [periplasm] → Hypoxanthine [cytoplasm]

270. proton diffusion extracellular to periplasm
   H+ [extracellular] ⇌ H+ [periplasm]

271. L-isoleucine diffusion extracellular to periplasm
   L-isoleucine [extracellular] ⇌ L-isoleucine [periplasm]

272. L-isoleucine transport via ABC system, periplasmatic
   ATP [cytoplasm] + H2O [cytoplasm] + L-isoleucine [periplasm] → ADP [cytoplasm] + H+ [cytoplasm] + L-isoleucine [cytoplasm] + phosphate [cytoplasm]

273. L-isoleucine reversible transport via proton symport, periplasmatic
   H+ [periplasm] + L-isoleucine [periplasm] ⇌ H+ [cytoplasm] + L-isoleucine [cytoplasm]

274. Transport of L-Isoleucine  via Sodium Symport, periplasmatic
   L-isoleucine [periplasm] + Sodium [periplasm] → L-isoleucine [cytoplasm] + Sodium [cytoplasm]

275. myo-inositol diffusion extracellular to periplasm
   myo-inositol [extracellular] ⇌ myo-inositol [periplasm]

276. Transport of Inositol via Proton Symport, periplasmatic
   H+ [periplasm] + myo-inositol [periplasm] ⇌ H+ [cytoplasm] + myo-inositol [cytoplasm]

277. Inosine diffusion extracellular to periplasm
   Inosine [extracellular] ⇌ Inosine [periplasm]

278. Inosine Transport in via Proton Symport, Reversible, periplasmatic
   H+ [periplasm] + Inosine [periplasm] ⇌ H+ [cytoplasm] + Inosine [cytoplasm]

279. Isethionic acid diffusion extracellular to periplasm
   Isethionic acid [extracellular] ⇌ Isethionic acid [periplasm]

280. isethionate transport via ABC system, periplasmatic
   ATP [cytoplasm] + H2O [cytoplasm] + Isethionic acid [periplasm] → ADP [cytoplasm] + H+ [cytoplasm] + Isethionic acid [cytoplasm] + phosphate [cytoplasm]

281. Isoniazid diffusion extracellular to periplasm
   Isoniazid [extracellular] ⇌ Isoniazid [periplasm]

282. Isoniazid permease, periplasmatic
   Isoniazid [periplasm] ⇌ Isoniazid [cytoplasm]

283. Kestopentaose (4 fru, 1 glc inulin-type fructo-oligosaccharide) diffusion extracellular to periplasm
   Kestopentaose (4 fru, 1 glc inulin-type fructo-oligosaccharide) [extracellular] ⇌ Kestopentaose (4 fru, 1 glc inulin-type fructo-oligosaccharide) [periplasm]

284. Kestotetraose (3 fru, 1 glc inulin-type fructo-oligosaccharide) diffusion extracellular to periplasm
   Kestotetraose (3 fru, 1 glc inulin-type fructo-oligosaccharide) [extracellular] ⇌ Kestotetraose (3 fru, 1 glc inulin-type fructo-oligosaccharide) [periplasm]

285. Kestose (2 fru, 1 glc inulin-type fructo-oligosaccharide) diffusion extracellular to periplasm
   Kestose (2 fru, 1 glc inulin-type fructo-oligosaccharide) [extracellular] ⇌ Kestose (2 fru, 1 glc inulin-type fructo-oligosaccharide) [periplasm]

286. potassium diffusion extracellular to periplasm
   potassium [extracellular] ⇌ potassium [periplasm]

287. potassium transport via uniport reversible (facilitated diffusion), periplasmatic
   potassium [periplasm] ⇌ potassium [cytoplasm]

288. potassium proton antiporter irreversible, periplasmatic
   H+ [periplasm] + potassium [cytoplasm] → H+ [cytoplasm] + potassium [periplasm]

289. Lactulose diffusion extracellular to periplasm
   Lactulose [extracellular] ⇌ Lactulose [periplasm]

290. Lactulose transport via proton symport, periplasmatic
   H+ [periplasm] + Lactulose [periplasm] ⇌ H+ [cytoplasm] + Lactulose [cytoplasm]

291. D-lactate diffusion extracellular to periplasm
   D-lactate [extracellular] ⇌ D-lactate [periplasm]

292. D-Lactate Transport via Proton Symport, periplasmatic
   H+ [periplasm] + D-lactate [periplasm] ⇌ H+ [cytoplasm] + D-lactate [cytoplasm]

293. L-lactate diffusion extracellular to periplasm
   L-lactate [extracellular] ⇌ L-lactate [periplasm]

294. L-Lactate Reversible Transport via Proton Symport, periplasmatic
   H+ [periplasm] + L-lactate [periplasm] ⇌ H+ [cytoplasm] + L-lactate [cytoplasm]

295. Lactose diffusion extracellular to periplasm
   Lactose [extracellular] ⇌ Lactose [periplasm]

296. lactose transport via ABC system (import), periplasmatic
   ATP [cytoplasm] + H2O [cytoplasm] + Lactose [periplasm] → ADP [cytoplasm] + H+ [cytoplasm] + Lactose [cytoplasm] + phosphate [cytoplasm]

297. Lactose transport via proton symport, periplasmatic
   H+ [periplasm] + Lactose [periplasm] ⇌ H+ [cytoplasm] + Lactose [cytoplasm]

298. L-cysteate(1-) diffusion extracellular to periplasm
   L-cysteate(1-) [extracellular] ⇌ L-cysteate(1-) [periplasm]

299. L-cysteate transport via ABC system, periplasmatic
   L-cysteate(1-) [periplasm] + ATP [cytoplasm] + H2O [cytoplasm] → L-cysteate(1-) [cytoplasm] + ADP [cytoplasm] + H+ [cytoplasm] + phosphate [cytoplasm]

300. L-leucine diffusion extracellular to periplasm
   L-leucine [extracellular] ⇌ L-leucine [periplasm]

301. L-leucine transport via ABC system, periplasmatic
   ATP [cytoplasm] + H2O [cytoplasm] + L-leucine [periplasm] → ADP [cytoplasm] + H+ [cytoplasm] + L-leucine [cytoplasm] + phosphate [cytoplasm]

302. L-leucine reversible transport via proton symport, periplasmatic
   H+ [periplasm] + L-leucine [periplasm] ⇌ H+ [cytoplasm] + L-leucine [cytoplasm]

303. Transport of L-Leucine via Sodium Symport, periplasmatic
   L-leucine [periplasm] + Sodium [periplasm] → L-leucine [cytoplasm] + Sodium [cytoplasm]

304. Glycodeoxycholic Acid diffusion extracellular to periplasm
   Glycodeoxycholic Acid [extracellular] ⇌ Glycodeoxycholic Acid [periplasm]

305. Maltohexaose diffusion extracellular to periplasm
   Maltohexaose [extracellular] ⇌ Maltohexaose [periplasm]

306. maltohexaose transport via ABC system, periplasmatic
   ATP [cytoplasm] + H2O [cytoplasm] + Maltohexaose [periplasm] → ADP [cytoplasm] + H+ [cytoplasm] + Maltohexaose [cytoplasm] + phosphate [cytoplasm]

307. maltotriose diffusion extracellular to periplasm
   maltotriose [extracellular] ⇌ maltotriose [periplasm]

308. Maltotriose transport via ABC system, periplasmatic, EC 3.6.3
   ATP [cytoplasm] + H2O [cytoplasm] + maltotriose [periplasm] → ADP [cytoplasm] + H+ [cytoplasm] + maltotriose [cytoplasm] + phosphate [cytoplasm]

309. Maltose diffusion extracellular to periplasm
   Maltose [extracellular] ⇌ Maltose [periplasm]

310. maltose transport via ABC system, periplasmatic, EC 3.6.3.19
   ATP [cytoplasm] + H2O [cytoplasm] + Maltose [periplasm] → ADP [cytoplasm] + H+ [cytoplasm] + Maltose [cytoplasm] + phosphate [cytoplasm]

311. maltose transport via PEP:Pyr PTS, periplasmatic
   Maltose [periplasm] + Phosphoenolpyruvate [cytoplasm] → Maltose 6-phosphate [cytoplasm] + Pyruvate [cytoplasm]

312. (S)-malate(2-) diffusion extracellular to periplasm
   L-malate [extracellular] ⇌ L-malate [periplasm]

313. na1[c]/malate symporter, periplasmatic
   L-malate [periplasm] + Sodium [periplasm] ⇌ L-malate [cytoplasm] + Sodium [cytoplasm]

314. L-malate reversible transport via proton symport, periplasmatic
   H+ [periplasm] + L-malate [periplasm] ⇌ H+ [cytoplasm] + L-malate [cytoplasm]

315. Malate transport via proton symport (2 H), periplasmatic
   2 H+ [periplasm] + L-malate [periplasm] → 2 H+ [cytoplasm] + L-malate [cytoplasm]

316. D-Mannose 6-phosphate diffusion extracellular to periplasm
   D-Mannose 6-phosphate [extracellular] ⇌ D-Mannose 6-phosphate [periplasm]

317. Mannose-6-phosphate transport via phosphate antiport, periplasmatic
   D-Mannose 6-phosphate [periplasm] + 2 phosphate [cytoplasm] → D-Mannose 6-phosphate [cytoplasm] + 2 phosphate [periplasm]

318. mannotriose (beta-1,4) diffusion extracellular to periplasm
   mannotriose (beta-1,4) [extracellular] ⇌ mannotriose (beta-1,4) [periplasm]

319. mannotriose transport via ABC transporter, periplasmatic
   ATP [cytoplasm] + H2O [cytoplasm] + mannotriose (beta-1,4) [periplasm] → ADP [cytoplasm] + H+ [cytoplasm] + mannotriose (beta-1,4) [cytoplasm] + phosphate [cytoplasm]

320. D-Mannose diffusion extracellular to periplasm
   D-Mannose [extracellular] ⇌ D-Mannose [periplasm]

321. mannose transport via ABC transporter, periplasmatic
   ATP [cytoplasm] + H2O [cytoplasm] + D-Mannose [periplasm] → ADP [cytoplasm] + H+ [cytoplasm] + D-Mannose [cytoplasm] + phosphate [cytoplasm]

322. D-mannose transport via PEP:Pyr PTS, periplasmatic
   D-Mannose [periplasm] + Phosphoenolpyruvate [cytoplasm] → D-Mannose 6-phosphate [cytoplasm] + Pyruvate [cytoplasm]

323. Melibiose diffusion extracellular to periplasm
   Melibiose [extracellular] ⇌ Melibiose [periplasm]

324. melibiose transport via ABC system (import), periplasmatic
   ATP [cytoplasm] + H2O [cytoplasm] + Melibiose [periplasm] → ADP [cytoplasm] + H+ [cytoplasm] + Melibiose [cytoplasm] + phosphate [cytoplasm]

325. Melibiose transport in via symport, reversible, periplasmatic
   H+ [periplasm] + Melibiose [periplasm] ⇌ H+ [cytoplasm] + Melibiose [cytoplasm]

326. methanol diffusion extracellular to periplasm
   methanol [extracellular] ⇌ methanol [periplasm]

327. Methanol Diffusion, periplasmatic
   methanol [periplasm] ⇌ methanol [cytoplasm]

328. L-methionyl-L-alanine diffusion extracellular to periplasm
   L-methionyl-L-alanine [extracellular] ⇌ L-methionyl-L-alanine [periplasm]

329. L-methionyl-L-alanine transport via ABC system, periplasmatic
   ATP [cytoplasm] + H2O [cytoplasm] + L-methionyl-L-alanine [periplasm] → ADP [cytoplasm] + H+ [cytoplasm] + L-methionyl-L-alanine [cytoplasm] + phosphate [cytoplasm]

330. L-methionine-R-sulfoxide diffusion extracellular to periplasm
   L-methionine-R-sulfoxide [extracellular] ⇌ L-methionine-R-sulfoxide [periplasm]

331. L-methionine R-oxide transport via ABC system, periplasmatic
   ATP [cytoplasm] + H2O [cytoplasm] + L-methionine-R-sulfoxide [periplasm] → ADP [cytoplasm] + H+ [cytoplasm] + L-methionine-R-sulfoxide [cytoplasm] + phosphate [cytoplasm]

332. L-Methionine Sulfoxide diffusion extracellular to periplasm
   L-Methionine Sulfoxide [extracellular] ⇌ L-Methionine Sulfoxide [periplasm]

333. L-methionine S-oxide transport via ABC system, periplasmatic
   ATP [cytoplasm] + H2O [cytoplasm] + L-Methionine Sulfoxide [periplasm] → ADP [cytoplasm] + H+ [cytoplasm] + L-Methionine Sulfoxide [cytoplasm] + phosphate [cytoplasm]

334. D-Methionine diffusion extracellular to periplasm
   D-Methionine [extracellular] ⇌ D-Methionine [periplasm]

335. D-methionine transport via ABC system, periplasmatic
   ATP [cytoplasm] + H2O [cytoplasm] + D-Methionine [periplasm] → ADP [cytoplasm] + H+ [cytoplasm] + D-Methionine [cytoplasm] + phosphate [cytoplasm]

336. L-methionine diffusion extracellular to periplasm
   L-methionine [extracellular] ⇌ L-methionine [periplasm]

337. L-methionine transport via ABC system, periplasmatic
   ATP [cytoplasm] + H2O [cytoplasm] + L-methionine [periplasm] → ADP [cytoplasm] + H+ [cytoplasm] + L-methionine [cytoplasm] + phosphate [cytoplasm]

338. magnesium diffusion extracellular to periplasm
   magnesium [extracellular] ⇌ magnesium [periplasm]

339. magnesium transport via ABC system, periplasmatic
   ATP [cytoplasm] + H2O [cytoplasm] + magnesium [periplasm] → ADP [cytoplasm] + H+ [cytoplasm] + magnesium [cytoplasm] + phosphate [cytoplasm]

340. magnesium transport in/out via permease (no H+), periplasmatic
   magnesium [cytoplasm] ⇌ magnesium [periplasm]

341. Menaquinone Secretion/ Uptake (Menaquinone 8), periplasmatic
   Menaquinone 8 [cytoplasm] ⇌ Menaquinone 8 [periplasm]

342. Menaquinone 8 diffusion extracellular to periplasm
   Menaquinone 8 [extracellular] ⇌ Menaquinone 8 [periplasm]

343. Facilitated Diffusion via Aquaporin into Extracellular Space, periplasmatic
   methylammonium [cytoplasm] ⇌ methylammonium [periplasm]

344. methylammonium diffusion extracellular to periplasm
   methylammonium [extracellular] ⇌ methylammonium [periplasm]

345. Mn2+ diffusion extracellular to periplasm
   Mn2+ [extracellular] ⇌ Mn2+ [periplasm]

346. manganese transport via ABC system, periplasmatic
   ATP [cytoplasm] + H2O [cytoplasm] + Mn2+ [periplasm] → ADP [cytoplasm] + H+ [cytoplasm] + Mn2+ [cytoplasm] + phosphate [cytoplasm]

347. manganese transport in via proton symport, periplasmatic
   H+ [periplasm] + Mn2+ [periplasm] → H+ [cytoplasm] + Mn2+ [cytoplasm]

348. D-Mannitol diffusion extracellular to periplasm
   D-Mannitol [extracellular] ⇌ D-Mannitol [periplasm]

349. mannitol transport via PEP:Pyr PTS, periplasmatic
   D-Mannitol [periplasm] + Phosphoenolpyruvate [cytoplasm] → D-Mannitol 1-phosphate [cytoplasm] + Pyruvate [cytoplasm]

350. 3-(n-Morpholino)Propanesulfonic Acid diffusion extracellular to periplasm
   3-(n-Morpholino)Propanesulfonic Acid [extracellular] ⇌ 3-(n-Morpholino)Propanesulfonic Acid [periplasm]

351. MOPS transport via ABC system, periplasmatic
   ATP [cytoplasm] + H2O [cytoplasm] + 3-(n-Morpholino)Propanesulfonic Acid [periplasm] → ADP [cytoplasm] + H+ [cytoplasm] + 3-(n-Morpholino)Propanesulfonic Acid [cytoplasm] + phosphate [cytoplasm]

352. methanesulfonate diffusion extracellular to periplasm
   methanesulfonate [extracellular] ⇌ methanesulfonate [periplasm]

353. methanesulfonate transport via ABC system (periplasm), periplasmatic
   ATP [cytoplasm] + H2O [cytoplasm] + methanesulfonate [periplasm] → ADP [cytoplasm] + H+ [cytoplasm] + methanesulfonate [cytoplasm] + phosphate [cytoplasm]

354. Sodium diffusion extracellular to periplasm
   Sodium [extracellular] ⇌ Sodium [periplasm]

355. Nicotinic acid transport by proton symport reversible, periplasmatic
   H+ [cytoplasm] + Nicotinate [cytoplasm] ⇌ H+ [periplasm] + Nicotinate [periplasm]

356. Nicotinate diffusion extracellular to periplasm
   Nicotinate [extracellular] ⇌ Nicotinate [periplasm]

357. sodium transport out via proton antiport, periplasmatic
   H+ [periplasm] + Sodium [cytoplasm] → H+ [cytoplasm] + Sodium [periplasm]

358. Nicotinamide transport by proton symport reversible, periplasmatic
   H+ [cytoplasm] + Nicotinamide [cytoplasm] ⇌ H+ [periplasm] + Nicotinamide [periplasm]

359. Nicotinamide diffusion extracellular to periplasm
   Nicotinamide [extracellular] ⇌ Nicotinamide [periplasm]

360. Nitrosochloramphenicol diffusion extracellular to periplasm
   Nitrosochloramphenicol [extracellular] ⇌ Nitrosochloramphenicol [periplasm]

361. Transport of Ammonium ion, periplasmatic
   Ammonium [periplasm] ⇌ Ammonium [cytoplasm]

362. Ammonium diffusion extracellular to periplasm
   Ammonium [extracellular] ⇌ Ammonium [periplasm]

363. nickel diffusion extracellular to periplasm
   nickel [extracellular] ⇌ nickel [periplasm]

364. nickel transport via ABC system, periplasmatic
   ATP [cytoplasm] + H2O [cytoplasm] + nickel [periplasm] → ADP [cytoplasm] + H+ [cytoplasm] + nickel [cytoplasm] + phosphate [cytoplasm]

365. NMN diffusion extracellular to periplasm
   NMN [extracellular] ⇌ NMN [periplasm]

366. NMN permease, periplasmatic
   NMN [periplasm] → NMN [cytoplasm]

367. Nitrite diffusion extracellular to periplasm
   Nitrite [extracellular] ⇌ Nitrite [periplasm]

368. nitrite transport in via proton symport, reversible, periplasmatic
   H+ [periplasm] + Nitrite [periplasm] ⇌ H+ [cytoplasm] + Nitrite [cytoplasm]

369. nitrate transport in via nitrite antiport, periplasmatic
   Nitrite [cytoplasm] + Nitrate [periplasm] → Nitrite [periplasm] + Nitrate [cytoplasm]

370. Nitrate diffusion extracellular to periplasm
   Nitrate [extracellular] ⇌ Nitrate [periplasm]

371. nitrate transport via ABC system, periplasmatic, EC 3.6.3.26
   ATP [cytoplasm] + H2O [cytoplasm] + Nitrate [periplasm] → ADP [cytoplasm] + H+ [cytoplasm] + Nitrate [cytoplasm] + phosphate [cytoplasm]

372. nitrate transport in via proton symport, periplasmatic
   H+ [periplasm] + Nitrate [periplasm] → H+ [cytoplasm] + Nitrate [cytoplasm]

373. Nitrazepam, Benzalin, Neozepam diffusion extracellular to periplasm
   Nitrazepam, Benzalin, Neozepam [extracellular] ⇌ Nitrazepam, Benzalin, Neozepam [periplasm]

374. O2 transport in via diffusion, periplasmatic
   O2 [periplasm] → O2 [cytoplasm]

375. O2 diffusion extracellular to periplasm
   O2 [extracellular] ⇌ O2 [periplasm]

376. octadecanoate (n-C18:0) diffusion extracellular to periplasm
   octadecanoate (n-C18:0) [extracellular] ⇌ octadecanoate (n-C18:0) [periplasm]

377. Octadecanoate transport via proton symport, periplasmatic
   H+ [periplasm] + octadecanoate (n-C18:0) [periplasm] → H+ [cytoplasm] + octadecanoate (n-C18:0) [cytoplasm]

378. Oxalate secretion by diffusion, periplasmatic
   oxalate(2-) [cytoplasm] → oxalate(2-) [periplasm]

379. oxalate(2-) diffusion extracellular to periplasm
   oxalate(2-) [extracellular] ⇌ oxalate(2-) [periplasm]

380. Lead diffusion extracellular to periplasm
   Lead [extracellular] ⇌ Lead [periplasm]

381. Lead (Pb+2) ABC transporter, periplasmatic
   ATP [cytoplasm] + H2O [cytoplasm] + Lead [cytoplasm] → ADP [cytoplasm] + H+ [cytoplasm] + Lead [periplasm] + phosphate [cytoplasm]

382. p-Cresol diffusion extracellular to periplasm
   p-Cresol [extracellular] ⇌ p-Cresol [periplasm]

383. p-cresol transport via proton symport, periplasmatic
   H+ [periplasm] + p-Cresol [periplasm] ⇌ H+ [cytoplasm] + p-Cresol [cytoplasm]

384. Protoheme diffusion extracellular to periplasm
   Protoheme [extracellular] ⇌ Protoheme [periplasm]

385. Heme transport via ABC system, periplasmatic
   ATP [cytoplasm] + H2O [cytoplasm] + Protoheme [periplasm] → ADP [cytoplasm] + H+ [cytoplasm] + Protoheme [cytoplasm] + phosphate [cytoplasm]

386. L-phenylalanine diffusion extracellular to periplasm
   L-phenylalanine [extracellular] ⇌ L-phenylalanine [periplasm]

387. L-phenylalanine transport via proton symport, periplasmatic
   H+ [periplasm] + L-phenylalanine [periplasm] → H+ [cytoplasm] + L-phenylalanine [cytoplasm]

388. Transport of L-Phenylalanine  via Diffusion, periplasmatic
   L-phenylalanine [periplasm] ⇌ L-phenylalanine [cytoplasm]

389. Pimelate diffusion extracellular to periplasm
   Pimelate [extracellular] ⇌ Pimelate [periplasm]

390. pimelate transport via diffusion, reversible, periplasmatic
   Pimelate [periplasm] ⇌ Pimelate [cytoplasm]

391. phosphate transport via ABC system, periplasmatic
   ATP [cytoplasm] + H2O [cytoplasm] + phosphate [periplasm] → ADP [cytoplasm] + H+ [cytoplasm] + 2 phosphate [cytoplasm]

392. PIt6b irreversible, periplasmatic
   H+ [periplasm] + phosphate [periplasm] → H+ [cytoplasm] + phosphate [cytoplasm]

393. PIt7ir, periplasmatic
   3 Sodium [periplasm] + phosphate [periplasm] → 3 Sodium [cytoplasm] + phosphate [cytoplasm]

394. hydrogenphosphate diffusion extracellular to periplasm
   phosphate [extracellular] ⇌ phosphate [periplasm]

395. (R)-Pantothenate diffusion extracellular to periplasm
   (R)-Pantothenate [extracellular] ⇌ (R)-Pantothenate [periplasm]

396. Pantothenate sodium symporter, periplasmatic
   Sodium [periplasm] + (R)-Pantothenate [periplasm] → Sodium [cytoplasm] + (R)-Pantothenate [cytoplasm]

397. Diphosphate exporter, periplasmatic
   Diphosphate [cytoplasm] → Diphosphate [periplasm]

398. Diphosphate diffusion extracellular to periplasm
   Diphosphate [extracellular] ⇌ Diphosphate [periplasm]

399. Phenylpropanoate diffusion extracellular to periplasm
   Phenylpropanoate [extracellular] ⇌ Phenylpropanoate [periplasm]

400. 3-phenylpropionate transport via proton symport, reversible, periplasmatic
   H+ [periplasm] + Phenylpropanoate [periplasm] ⇌ H+ [cytoplasm] + Phenylpropanoate [cytoplasm]

401. L-proline diffusion extracellular to periplasm
   L-proline [extracellular] ⇌ L-proline [periplasm]

402. Transport of Proline via Pat4, periplasmatic
   L-proline [periplasm] ⇌ L-proline [cytoplasm]

403. L-proline transport via ABC system, periplasmatic
   ATP [cytoplasm] + H2O [cytoplasm] + L-proline [periplasm] → ADP [cytoplasm] + H+ [cytoplasm] + phosphate [cytoplasm] + L-proline [cytoplasm]

404. L proline transport in via proton symport, periplasmatic
   H+ [periplasm] + L-proline [periplasm] → H+ [cytoplasm] + L-proline [cytoplasm]

405. Na+/Proline-L Symporter, periplasmatic
   Sodium [periplasm] + L-proline [periplasm] → Sodium [cytoplasm] + L-proline [cytoplasm]

406. Putrescine diffusion extracellular to periplasm
   Putrescine [extracellular] ⇌ Putrescine [periplasm]

407. Putrescine-ABC transport, periplasmatic, EC 3.6.3.31
   ATP [cytoplasm] + H2O [cytoplasm] + Putrescine [periplasm] → ADP [cytoplasm] + H+ [cytoplasm] + phosphate [cytoplasm] + Putrescine [cytoplasm]

408. R406 diffusion extracellular to periplasm
   R406 [extracellular] ⇌ R406 [periplasm]

409. R788 (Fostamatinib) diffusion extracellular to periplasm
   R788 (Fostamatinib) [extracellular] ⇌ R788 (Fostamatinib) [periplasm]

410. Raffinose diffusion extracellular to periplasm
   Raffinose [extracellular] ⇌ Raffinose [periplasm]

411. raffinose transport via ABC system (import), periplasmatic
   ATP [cytoplasm] + H2O [cytoplasm] + Raffinose [periplasm] → ADP [cytoplasm] + H+ [cytoplasm] + phosphate [cytoplasm] + Raffinose [cytoplasm]

412. Riboflavin diffusion extracellular to periplasm
   Riboflavin [extracellular] ⇌ Riboflavin [periplasm]

413. riboflavin transport in via proton symport reversible, periplasmatic
   H+ [periplasm] + Riboflavin [periplasm] ⇌ H+ [cytoplasm] + Riboflavin [cytoplasm]

414. D-ribose diffusion extracellular to periplasm
   D-ribose [extracellular] ⇌ D-ribose [periplasm]

415. D-ribose transport via ABC system, periplasmatic, EC 3.6.3.17
   ATP [cytoplasm] + H2O [cytoplasm] + D-ribose [periplasm] → ADP [cytoplasm] + H+ [cytoplasm] + phosphate [cytoplasm] + D-ribose [cytoplasm]

416. D-ribose transport out via ABC system, periplasmatic
   ATP [cytoplasm] + H2O [cytoplasm] + D-ribose [cytoplasm] → ADP [cytoplasm] + H+ [cytoplasm] + phosphate [cytoplasm] + D-ribose [periplasm]

417. L-Rhamnose diffusion extracellular to periplasm
   L-Rhamnose [extracellular] ⇌ L-Rhamnose [periplasm]

418. L-rhamnose transport via proton symport, periplasmatic
   H+ [periplasm] + L-Rhamnose [periplasm] ⇌ H+ [cytoplasm] + L-Rhamnose [cytoplasm]

419. Salicin diffusion extracellular to periplasm
   Salicin [extracellular] ⇌ Salicin [periplasm]

420. salicin transport via PEP:Pyr PTS, periplasmatic
   Phosphoenolpyruvate [cytoplasm] + Salicin [periplasm] → Pyruvate [cytoplasm] + Salicin 6-phosphate [cytoplasm]

421. D-glucitol diffusion extracellular to periplasm
   D-glucitol [extracellular] ⇌ D-glucitol [periplasm]

422. D sorbitol transport via PEPPyr PTS, periplasmatic
   Phosphoenolpyruvate [cytoplasm] + D-glucitol [periplasm] → Pyruvate [cytoplasm] + D-Sorbitol 6-phosphate [cytoplasm]

423. D-serine diffusion extracellular to periplasm
   D-serine [extracellular] ⇌ D-serine [periplasm]

424. d_Serine transport via proton symport, periplasmatic
   H+ [periplasm] + D-serine [periplasm] ⇌ H+ [cytoplasm] + D-serine [cytoplasm]

425. L-serine diffusion extracellular to periplasm
   L-serine [extracellular] ⇌ L-serine [periplasm]

426. Major Facilitator (Mfs) Tcdb:2.A.18.8.1, periplasmatic
   H+ [periplasm] + L-serine [periplasm] → H+ [cytoplasm] + L-serine [cytoplasm]

427. Major Facilitator (Mfs) Tcdb:2.A.1.44.1, periplasmatic
   L-serine [periplasm] ⇌ L-serine [cytoplasm]

428. Siroheme diffusion extracellular to periplasm
   Siroheme [extracellular] ⇌ Siroheme [periplasm]

429. Siroheme transport via ABC system, periplasmatic
   ATP [cytoplasm] + H2O [cytoplasm] + Siroheme [periplasm] → ADP [cytoplasm] + H+ [cytoplasm] + phosphate [cytoplasm] + Siroheme [cytoplasm]

430. sulfate diffusion extracellular to periplasm
   sulfate [extracellular] ⇌ sulfate [periplasm]

431. sulfate transport in via proton symport, periplasmatic
   H+ [periplasm] + sulfate [periplasm] ⇌ H+ [cytoplasm] + sulfate [cytoplasm]

432. sulfate transport via ABC system, periplasmatic, EC 3.6.3.25
   ATP [cytoplasm] + H2O [cytoplasm] + sulfate [periplasm] → ADP [cytoplasm] + H+ [cytoplasm] + phosphate [cytoplasm] + sulfate [cytoplasm]

433. Spermidine diffusion extracellular to periplasm
   Spermidine [extracellular] ⇌ Spermidine [periplasm]

434. spermidine transport via ABC system, periplasmatic, EC 3.6.3.31
   ATP [cytoplasm] + H2O [cytoplasm] + Spermidine [periplasm] → ADP [cytoplasm] + H+ [cytoplasm] + phosphate [cytoplasm] + Spermidine [cytoplasm]

435. L-Sorbose diffusion extracellular to periplasm
   L-Sorbose [extracellular] ⇌ L-Sorbose [periplasm]

436. L-sorbose transport via ABC system, periplasmatic
   ATP [cytoplasm] + H2O [cytoplasm] + L-Sorbose [periplasm] → ADP [cytoplasm] + H+ [cytoplasm] + phosphate [cytoplasm] + L-Sorbose [cytoplasm]

437. Stachyose diffusion extracellular to periplasm
   Stachyose [extracellular] ⇌ Stachyose [periplasm]

438. stachyose transport via ABC system (import), periplasmatic
   ATP [cytoplasm] + H2O [cytoplasm] + Stachyose [periplasm] → ADP [cytoplasm] + H+ [cytoplasm] + phosphate [cytoplasm] + Stachyose [cytoplasm]

439. Succinate diffusion extracellular to periplasm
   Succinate [extracellular] ⇌ Succinate [periplasm]

440. succinate transport via proton symport (2 H), periplasmatic
   2 H+ [periplasm] + Succinate [periplasm] → 2 H+ [cytoplasm] + Succinate [cytoplasm]

441. Succinate transport via diffusion, periplasmatic
   Succinate [cytoplasm] ⇌ Succinate [periplasm]

442. Succintate transport via proton symport (3 H), periplasmatic
   3 H+ [periplasm] + Succinate [periplasm] → 3 H+ [cytoplasm] + Succinate [cytoplasm]

443. Sucrose diffusion extracellular to periplasm
   Sucrose [extracellular] ⇌ Sucrose [periplasm]

444. sucrose transport via PEP:Pyr PTS, periplasmatic
   Phosphoenolpyruvate [cytoplasm] + Sucrose [periplasm] → Pyruvate [cytoplasm] + Sucrose 6-phosphate [cytoplasm]

445. sulfoacetate diffusion extracellular to periplasm
   sulfoacetate [extracellular] ⇌ sulfoacetate [periplasm]

446. sulfoacetate transport via ABC system, periplasmatic
   ATP [cytoplasm] + H2O [cytoplasm] + sulfoacetate [periplasm] → ADP [cytoplasm] + H+ [cytoplasm] + phosphate [cytoplasm] + sulfoacetate [cytoplasm]

447. Taurine diffusion extracellular to periplasm
   Taurine [extracellular] ⇌ Taurine [periplasm]

448. taurine transport via ABC system, periplasmatic, EC 3.6.3.36
   ATP [cytoplasm] + H2O [cytoplasm] + Taurine [periplasm] → ADP [cytoplasm] + H+ [cytoplasm] + phosphate [cytoplasm] + Taurine [cytoplasm]

449. Taurocholate diffusion extracellular to periplasm
   taurocholate [extracellular] ⇌ taurocholate [periplasm]

450. taurochenodeoxycholate diffusion extracellular to periplasm
   taurochenodeoxycholate [extracellular] ⇌ taurochenodeoxycholate [periplasm]

451. Taurodeoxycholic acid diffusion extracellular to periplasm
   Taurodeoxycholic acid [extracellular] ⇌ Taurodeoxycholic acid [periplasm]

452. Thiamin diffusion extracellular to periplasm
   Thiamin [extracellular] ⇌ Thiamin [periplasm]

453. thiamine transport via ABC system, periplasmatic
   ATP [cytoplasm] + H2O [cytoplasm] + Thiamin [periplasm] → ADP [cytoplasm] + H+ [cytoplasm] + phosphate [cytoplasm] + Thiamin [cytoplasm]

454. Thiamine Transport in via Proton Antiport, periplasmatic
   H+ [cytoplasm] + Thiamin [periplasm] ⇌ H+ [periplasm] + Thiamin [cytoplasm]

455. L-threonine diffusion extracellular to periplasm
   L-threonine [extracellular] ⇌ L-threonine [periplasm]

456. L-threonine reversible transport via proton symport, periplasmatic
   H+ [periplasm] + L-threonine [periplasm] ⇌ H+ [cytoplasm] + L-threonine [cytoplasm]

457. Thymidine diffusion extracellular to periplasm
   Thymidine [extracellular] ⇌ Thymidine [periplasm]

458. Thymidine Transport in via Proton Symport Reversible, periplasmatic
   H+ [periplasm] + Thymidine [periplasm] ⇌ H+ [cytoplasm] + Thymidine [cytoplasm]

459. Trimethylamine N-oxide diffusion extracellular to periplasm
   Trimethylamine N-oxide [extracellular] ⇌ Trimethylamine N-oxide [periplasm]

460. trimethylamine diffusion extracellular to periplasm
   trimethylamine [extracellular] ⇌ trimethylamine [periplasm]

461. Trimethylamine transport via proton symport, reversible, periplasmatic
   H+ [periplasm] + trimethylamine [periplasm] ⇌ H+ [cytoplasm] + trimethylamine [cytoplasm]

462. Trehalose diffusion extracellular to periplasm
   Trehalose [extracellular] ⇌ Trehalose [periplasm]

463. trehalose transport via PEP:Pyr PTS, periplasmatic, EC 2.7.1.69
   Phosphoenolpyruvate [cytoplasm] + Trehalose [periplasm] → Pyruvate [cytoplasm] + alpha,alpha-Trehalose 6-phosphate [cytoplasm]

464. L-tryptophan diffusion extracellular to periplasm
   L-tryptophan [extracellular] ⇌ L-tryptophan [periplasm]

465. L-tryptophan reversible transport via proton symport, periplasmatic
   H+ [periplasm] + L-tryptophan [periplasm] ⇌ H+ [cytoplasm] + L-tryptophan [cytoplasm]

466. thiosulfate(2-) diffusion extracellular to periplasm
   thiosulfate(2-) [extracellular] ⇌ thiosulfate(2-) [periplasm]

467. thiosulfate transport via ABC system, periplasmatic, EC 3.6.3.25
   ATP [cytoplasm] + H2O [cytoplasm] + thiosulfate(2-) [periplasm] → ADP [cytoplasm] + H+ [cytoplasm] + phosphate [cytoplasm] + thiosulfate(2-) [cytoplasm]

468. tetradecanoate (n-C14:0) diffusion extracellular to periplasm
   tetradecanoate (n-C14:0) [extracellular] ⇌ tetradecanoate (n-C14:0) [periplasm]

469. Tetradecanoate transport via proton symport, periplasmatic
   H+ [periplasm] + tetradecanoate (n-C14:0) [periplasm] → H+ [cytoplasm] + tetradecanoate (n-C14:0) [cytoplasm]

470. tyraminium diffusion extracellular to periplasm
   Tyramine [extracellular] ⇌ Tyramine [periplasm]

471. Tyramine transport in via proton symport reversible, periplasmatic
   H+ [periplasm] + Tyramine [periplasm] ⇌ H+ [cytoplasm] + Tyramine [cytoplasm]

472. L-tyrosine diffusion extracellular to periplasm
   L-tyrosine [extracellular] ⇌ L-tyrosine [periplasm]

473. L-tyrosine reversible transport via proton symport, periplasmatic
   H+ [periplasm] + L-tyrosine [periplasm] ⇌ H+ [cytoplasm] + L-tyrosine [cytoplasm]

474. uracil diffusion extracellular to periplasm
   uracil [extracellular] ⇌ uracil [periplasm]

475. uracil transport in via proton symport, periplasmatic
   H+ [periplasm] + uracil [periplasm] → H+ [cytoplasm] + uracil [cytoplasm]

476. Urea diffusion extracellular to periplasm
   Urea [extracellular] ⇌ Urea [periplasm]

477. Urea Transport via Facilitate Diffusion, periplasmatic
   Urea [periplasm] ⇌ Urea [cytoplasm]

478. Uridine diffusion extracellular to periplasm
   Uridine [extracellular] ⇌ Uridine [periplasm]

479. Uridine Transport in via Proton Symport Reversible, periplasmatic
   H+ [periplasm] + Uridine [periplasm] ⇌ H+ [cytoplasm] + Uridine [cytoplasm]

480. L-valine diffusion extracellular to periplasm
   L-valine [extracellular] ⇌ L-valine [periplasm]

481. L-valine transport via ABC system, periplasmatic
   ATP [cytoplasm] + H2O [cytoplasm] + L-valine [periplasm] → ADP [cytoplasm] + H+ [cytoplasm] + phosphate [cytoplasm] + L-valine [cytoplasm]

482. L-valine reversible transport via proton symport, periplasmatic
   H+ [periplasm] + L-valine [periplasm] ⇌ H+ [cytoplasm] + L-valine [cytoplasm]

483. L-Valine Transport in via Sodium Symport, periplasmatic
   Sodium [periplasm] + L-valine [periplasm] → Sodium [cytoplasm] + L-valine [cytoplasm]

484. Xanthine diffusion extracellular to periplasm
   Xanthine [extracellular] ⇌ Xanthine [periplasm]

485. xanthine transport in via proton symport, periplasmatic
   H+ [periplasm] + Xanthine [periplasm] → H+ [cytoplasm] + Xanthine [cytoplasm]

486. Xylooligosaccharide, xylotetraose diffusion extracellular to periplasm
   Xylooligosaccharide, xylotetraose [extracellular] ⇌ Xylooligosaccharide, xylotetraose [periplasm]

487. Xylotetraose transport via ABC system, periplasmatic
   ATP [cytoplasm] + H2O [cytoplasm] + Xylooligosaccharide, xylotetraose [periplasm] → ADP [cytoplasm] + H+ [cytoplasm] + phosphate [cytoplasm] + Xylooligosaccharide, xylotetraose [cytoplasm]

488. aldehydo-D-xylose diffusion extracellular to periplasm
   aldehydo-D-xylose [extracellular] ⇌ aldehydo-D-xylose [periplasm]

489. D-xylose transport via ABC system, periplasmatic
   ATP [cytoplasm] + H2O [cytoplasm] + aldehydo-D-xylose [periplasm] → ADP [cytoplasm] + H+ [cytoplasm] + phosphate [cytoplasm] + aldehydo-D-xylose [cytoplasm]

490. D-Xylose Reversible Transport, periplasmatic
   aldehydo-D-xylose [periplasm] ⇌ aldehydo-D-xylose [cytoplasm]

491. Zinc diffusion extracellular to periplasm
   Zinc [extracellular] ⇌ Zinc [periplasm]

492. zinc transport via ABC system, periplasmatic, EC 3.6.3.5
   ATP [cytoplasm] + H2O [cytoplasm] + Zinc [periplasm] → ADP [cytoplasm] + H+ [cytoplasm] + phosphate [cytoplasm] + Zinc [cytoplasm]